Citric Acid Cycle in Gordonibacter pamelaeae 7 10 1 b 7 10 1 bT
Subsystem of EMBL GEMs Gordonibacter pamelaeae 7 10 1 b 7 10 1 bT, a genome-scale metabolic model of Gordonibacter pamelaeae 7 10 1 b 7 10 1 bT. It holds 8 reactions and 6 genes.
The model file names no subsystems; reactions are grouped by the subsystem or pathway that their identifiers have in BiGG, VMH, KEGG or MetaCyc, so a group may be only a fragment of its pathway.

1. Oxoglutarate dehydrogenase (dihydrolipoamide S-succinyltransferase), EC 2.3.1.61
   CoA + S Succinyldihydrolipoamide → Succinyl-CoA + Dihydrolipoamide  (cytosol)

2. Malate dehydrogenase, EC 1.1.1.37
   L-Malate + NAD+ ⇌ H+ + NADH + Oxaloacetate  (cytosol)
   Genes: WP_015538906.1 or WP_015540343.1

3. Citrate synthase, EC 2.3.3.3
   Acetyl-CoA + H2O + Oxaloacetate → Citrate + CoA + H+  (cytosol)
   Genes: C1877_RS00320 [WP_015539227_1]

4. Aconitase, EC 4.2.1.3
   Citrate ⇌ Isocitrate  (cytosol)
   Genes: WP_015540269.1

5. Aconitase (half-reaction B, Isocitrate hydro-lyase), EC 4.2.1.3
   Cis-Aconitate + H2O ⇌ Isocitrate  (cytosol)
   Genes: WP_015540269.1

6. Isocitrate dehydrogenase (NADP), EC 1.1.1.42
   Isocitrate + NADP+ ⇌ 2-Oxoglutarate + CO2 + NADPH  (cytosol)
   Genes: C1877_RS14050 [WP_015540280_1]

7. Aconitase (half-reaction A, Citrate hydro-lyase), EC 4.2.1.3
   Citrate ⇌ Cis-Aconitate + H2O  (cytosol)
   Genes: WP_015540269.1

8. Succinate dehydrogenase, EC 1.3.5.1
   FADH2 + Fumarate → FAD + Succinate  (cytosol)
   Genes: WP_015539103.1